One subsystem of AGORA2 Salmonella enterica subsp enterica serovar Enteritidis str 485549 17, a genome-scale metabolic model of Salmonella enterica subsp enterica serovar Enteritidis str 485549 17, version 2.01: 13 reactions and 12 genes.

reaction | equation | compartment | EC | gene rule | PMID
5aizc decarboxylase | 5-amino-1-(5-phospho-D-ribosyl)imidazole-4-carboxylate + H+ -> 5-amino-1-(5-phospho-D-ribosyl)imidazole + CO2 | cytosol | 4.1.1.21 | (SEEE4917_RS30870 and SEEE4917_RS30875) or SEEE4917_RS30875 or SEEE4917_RS30870 | -
Adenosine Deaminase | Adenosine + H2O + H+ -> Inosine + Ammonium | cytosol | 3.5.4.4 | SEEE4917_RS35390 | -
Purine-Nucleoside Phosphorylase (Inosine) | Inosine + phosphate <-> Hypoxanthine + alpha-D-Ribose 1-phosphate | cytosol | 2.4.2.1, 2.4.2.15 | SEEE4917_RS24450 or SEEE4917_RS32955 | -
Purine-Nucleoside Phosphorylase (Deoxyinosine) | Deoxyinosine + phosphate <-> 2-Deoxy-D-ribose 1-phosphate + Hypoxanthine | cytosol | 2.4.2.1, 2.4.2.4 | SEEE4917_RS24450 or SEEE4917_RS32955 | -
Purine-Nucleoside Phosphorylase (Deoxyadenosine) | 2-deoxyadenosine + phosphate <-> 2-Deoxy-D-ribose 1-phosphate + Adenine | cytosol | 2.4.2.1 | SEEE4917_RS24450 or SEEE4917_RS32955 | -
Purine-Nucleoside Phosphorylase (Deoxyguanosine) | Deoxyguanosine + phosphate <-> 2-Deoxy-D-ribose 1-phosphate + Guanine | cytosol | 2.4.2.1, 2.4.2.4 | SEEE4917_RS24450 or SEEE4917_RS32955 | -
Purine-Nucleoside Phosphorylase (Guanosine) | Guanosine + phosphate <-> Guanine + alpha-D-Ribose 1-phosphate | cytosol | 2.4.2.1, 2.4.2.15 | SEEE4917_RS24450 or SEEE4917_RS32955 | -
adenosine hydrolase | Adenosine + H2O -> Adenine + D-ribose | cytosol | 3.2.2.8 | SEEE4917_RS24830 | -
allantoinase | Allantoin + H2O -> allantoate + H+ | cytosol | 3.5.2.5 | SEEE4917_RS30925 | -
5-Nucleotidase (IMP) | H2O + IMP -> Inosine + phosphate | cytosol | 3.1.3.5, 3.1.3.99 | SEEE4917_RS24735 or SEEE4917_RS32305 | -
ureidoglycolate dehydrogenase | NAD+ + (-)-Ureidoglycolate -> H+ + NADH + Oxalureate | cytosol | 1.1.1.154 | SEEE4917_RS30900 | -
(S)-urdglyc[c]:nad[c]P+ oxidoreductase | NADP+ + (-)-Ureidoglycolate <-> H+ + NADPH + Oxalureate | cytosol | 1.1.1.154 | SEEE4917_RS30900 | -
xanthine phosphoribosyltransferase | 5-Phospho-alpha-D-ribose 1-diphosphate + Xanthine -> Diphosphate + Xanthosine 5-phosphate | cytosol | 2.4.2.22, 2.4.2.8 | SEEE4917_RS37565 or SEEE4917_RS31940 | -

Subsystem: Purine catabolism